# Nitrogen metabolism - Arthrobacter sp. EM1
KEGG pathway arte00910
Organism: Arthrobacter sp. EM1 (Prokaryotes > Bacteria > Actinomycetota > Arthrobacter)
The steps and any description are KEGG's general ones. This genome's genes are matched to them by orthology.
Only part of this genome's gene assignments is listed here.
Class: Metabolism > Energy metabolism

[Reactions]
Ammonia => L-Glutamine. ATP + L-Glutamate + Ammonia <=> ADP + Orthophosphate + L-Glutamine (R00253, EC 6.3.1.2). Catalysed by glutamine synthetase: glnA (QI450_05080), glnA (QI450_05115).
L-Glutamate <=> Ammonia. L-Glutamate + NADP+ + H2O <=> 2-Oxoglutarate + Ammonia + NADPH + H+ (R00248, EC 1.4.1.13). Catalysed by glutamate synthase (NADPH) large chain: gltB (QI450_05570).
L-Glutamine => L-Glutamate. 2 L-Glutamate + NADP+ <=> L-Glutamine + 2-Oxoglutarate + NADPH + H+ (R00114, EC 1.4.1.13). Catalysed by glutamate synthase (NADPH) large chain: gltB.
